Xanthosine utilization (xap region) in Lacticaseibacillus rhamnosus GG
Subsystem of Lactobacillus_rhamnosus_GG_SEED_model (chan-csu/modelEcnLggExoMetabolomes), a genome-scale metabolic model of Lacticaseibacillus rhamnosus GG. It holds 7 reactions and 1 gene.

reaction | equation | compartment | EC | gene rule | PMID
Adenosine:orthophosphate ribosyltransferase | Phosphate + Adenosine <=> Adenine + Ribose 1-phosphate | cytosol | 2.4.2.1 | LGG_RS01545 | -
Deoxyadenosine:orthophosphate ribosyltransferase | Phosphate + Deoxyadenosine <=> Adenine + deoxyribose-1-phosphate | cytosol | 2.4.2.1, 2.4.2.4 | LGG_RS01545 | -
Deoxyguanosine:orthophosphate ribosyltransferase | Phosphate + Deoxyguanosine <=> Guanine + deoxyribose-1-phosphate | cytosol | 2.4.2.1, 2.4.2.4 | LGG_RS01545 | -
Deoxyinosine:orthophosphate ribosyltransferase | Phosphate + Deoxyinosine <=> HYXN + deoxyribose-1-phosphate | cytosol | 2.4.2.1, 2.4.2.4 | LGG_RS01545 | -
inosine:orthophosphate ribosyltransferase | Phosphate + Inosine <=> Ribose 1-phosphate + HYXN | cytosol | 2.4.2.1, 2.4.2.15 | LGG_RS01545 | -
guanosine:orthophosphate ribosyltransferase | Phosphate + Guanosine <=> Ribose 1-phosphate + Guanine | cytosol | 2.4.2.1, 2.4.2.15 | LGG_RS01545 | -
Xanthosine:orthophosphate ribosyltransferase | Phosphate + Xanthosine <=> Ribose 1-phosphate + XAN | cytosol | 2.4.2.1 | LGG_RS01545 | -